AGORA2 Escherichia coli STEC 94C: Nitrogen metabolism
Organism: Escherichia coli STEC 94C
6 reactions and 3 genes.

1. carbamate hydro-lyase, EC 4.2.1.104
   Cyanate + H2O -> Carbamate  (cytosol)
   Genes: BC19_RS01875

2. carbamate hydro-lyase, EC 4.2.1.104
   Carbamate + 2 H+ <-> CO2 + Ammonium  (cytosol)
   Genes: BC19_RS01875

3. Cyanate C-N-lyase
   Cyanate + H+ + Bicarbonate <-> Carbamate + CO2  (cytosol)
   Genes: BC19_RS01875

4. nitric oxide dioxygenase, EC 1.14.12.17
   NADH + 2 Nitric oxide + 2 O2 -> H+ + NAD+ + 2 Nitrate  (cytosol)
   Genes: 754083.3.2925_88.peg

5. nitric oxide dioxygenase, EC 1.14.12.17
   NADPH + 2 Nitric oxide + 2 O2 -> H+ + NADP+ + 2 Nitrate  (cytosol)
   Genes: 754083.3.2925_88.peg

6. Ureidoglycolate hydrolase, EC 3.5.3.19
   H2O + 2 H+ + (-)-Ureidoglycolate -> CO2 + glyoxylate + 2 Ammonium  (cytosol)
   Genes: BC19_RS02695

Genes: BC19_RS01875, 754083.3.2925_88.peg, BC19_RS02695